Peroxisome - Escherichia coli BL21-Gold(DE3)pLysS AG
KEGG pathway ebd04146
Organism: Escherichia coli BL21-Gold(DE3)pLysS AG (Prokaryotes > Bacteria > Enterobacteria > Escherichia)
Projected from a reference pathway through KEGG orthologs, so not all of it need apply to this organism.
Class: Cellular Processes > Transport and catabolism

Genes:
- ECBD_1837: long-chain-fatty-acid--CoA ligase [K01897; EC 6.2.1.3]
- ECBD_4036: NAD(+) diphosphatase [K03426; EC 3.6.1.22]
- ECBD_2463: isocitrate dehydrogenase, NADP-dependent [K00031; EC 1.1.1.42]
- ECBD_1913: Catalase [K03781; EC 1.11.1.6]
- ECBD_1997: superoxide dismutase copper/zinc binding [K04565; EC 1.15.1.1]
- ECBD_1987: Superoxide dismutase [K04564; EC 1.15.1.1]
- ECBD_4115: Superoxide dismutase [K04564; EC 1.15.1.1]
